One subsystem of Path2Models BMID000000142188, a genome-scale metabolic model of Calothrix sp. PCC 7507: 2 reactions and 2 genes.
The model assigns no subsystems; reactions are grouped by the KEGG pathway of their KEGG reaction, so a group may be only a fragment of its pathway. Arrows are two-way because the pipeline did not curate directions.

reaction | equation | compartment | EC | gene rule | PMID
2-phenylacetamide amidohydrolase | H(+) + H2O + 2-phenylacetamide <=> H(+) + NH4(+) + phenylacetate | intracellular | 3.5.1.4 | Cal7507_1830 or Cal7507_3265 | -
R05551 | H2O + acrylamide <=> acrylate + NH4(+) | intracellular | 3.5.1.4, 3.5.1.49 | Cal7507_1830 or Cal7507_3265 | -

Genes: Cal7507_1830, Cal7507_3265

Subsystem: Styrene degradation